Lactobacillus rhamnosus strain 943_LRHA (Tjmoutinho/Lactobacillus): Sphingolipid metabolism
Organism: Lacticaseibacillus rhamnosus
4 reactions and 3 genes.
The model file names no subsystems; reactions are grouped by the subsystem or pathway that their identifiers have in BiGG, VMH, KEGG or MetaCyc, so a group may be only a fragment of its pathway.

1. beta-D-Galactosyl-1,4-beta-D-glucosylceramide galactohydrolase, EC 3.2.1.23
   H2O + LacCer <=> Galactose + Glucocerebroside  (cytosol)
   Genes: 47715__SBML_DOTvSBML_DOT__peg_._465

2. beta-D-Galactosyl-1,4-beta-D-glucosylceramide galactohydrolase, EC 3.2.1.23
   H2O + LacCer <=> beta D-Galactose + Glucocerebroside  (cytosol)
   Genes: 47715__SBML_DOTvSBML_DOT__peg_._465

3. Sphingomyelin cholinephosphohydrolase, EC 3.1.4.12
   H2O + Sphingomyelin <=> H+ + Ceramide + Phosphocholine  (cytosol)
   Genes: 47715__SBML_DOTvSBML_DOT__peg_._2628

4. Acylneuraminyl hydrolase, EC 3.2.1.18
   Neu5Ac + Cerebroside <=> H2O + GM4  (cytosol)
   Genes: 47715__SBML_DOTvSBML_DOT__peg_._1552

Genes: 47715__SBML_DOTvSBML_DOT__peg_._465, 47715__SBML_DOTvSBML_DOT__peg_._2628, 47715__SBML_DOTvSBML_DOT__peg_._1552